Nucleotide salvage pathway in Staphylococcus capitis QN1
Subsystem of AGORA 1.03 Staphylococcus capitis QN1, a genome-scale metabolic model of Staphylococcus capitis QN1. It holds 4 reactions and 4 genes.

1. Adenine Phosphoribosyltransferase, EC 2.4.2.7, 2.4.2.8
   Adenine + 5-Phospho-alpha-D-ribose 1-diphosphate -> AMP + Diphosphate  (cytosol)
   Genes: g.25284.CDS.133

2. Guanine Phosphoribosyltransferase, EC 2.4.2.22, 2.4.2.7, 2.4.2.8
   Guanine + 5-Phospho-alpha-D-ribose 1-diphosphate -> GMP + Diphosphate  (cytosol)
   Genes: g.25284.CDS.2314

3. Hypoxanthine Phosphoribosyltransferase (Hypoxanthine), EC 2.4.2.8
   Hypoxanthine + 5-Phospho-alpha-D-ribose 1-diphosphate -> IMP + Diphosphate  (cytosol)
   Genes: g.25284.CDS.2314

4. uracil phosphoribosyltransferase, EC 2.4.2.9
   5-Phospho-alpha-D-ribose 1-diphosphate + uracil -> Diphosphate + UMP  (cytosol)
   Genes: (g.25284.CDS.2355 or g.25284.CDS.1776) and (g.25284.CDS.2355)

Genes: g.25284.CDS.133, g.25284.CDS.2314, g.25284.CDS.2355, g.25284.CDS.1776